Pseudomonas_aeruginosa_PAO1_SEED_model (yw595/SEED): Butanol Biosynthesis
Organism: Pseudomonas aeruginosa PAO1
3 reactions and 15 genes.

- (S)-3-Hydroxybutyryl-CoA <=> H2O + Crotonyl-CoA in the cytosol. (S)-3-Hydroxybutanoyl-CoA hydro-lyase (EC 4.2.1.17), encoded by (peg.1241) or (peg.2767) or (peg.2841) or (peg.3014) or (peg.3426) or (peg.4330) or (peg.4977) or (peg.5185).
- NADH + H+ + Crotonyl-CoA => NAD + Butyryl-CoA in the cytosol. Butanoyl-CoA:(acceptor) 2,3-oxidoreductase (EC 1.3.1.44), encoded by (peg.1632) or (peg.2552) or (peg.2815) or (peg.4435) or (peg.4976).
- NADP + (S)-3-Hydroxybutyryl-CoA <=> NADPH + H+ + Acetoacetyl-CoA in the cytosol. (S)-3-Hydroxybutanoyl-CoA:NADP+ oxidoreductase (EC 1.1.1.157), encoded by (peg.1629) or (peg.5383).

Genes: peg.1632, peg.2552, peg.2815, peg.4435, peg.4976, peg.1241, peg.2767, peg.2841, peg.3014, peg.3426, peg.4330, peg.4977, peg.5185, peg.1629, peg.5383